KBase model GCF_000599985.1: Folate biosynthesis
Organism: Gilliamella apicola
15 reactions and 9 genes.
The model file names no subsystems; reactions are grouped by the subsystem or pathway that their identifiers have in BiGG, VMH, KEGG or MetaCyc, so a group may be only a fragment of its pathway.

reaction | equation | compartment | EC | gene rule | PMID
5,6,7,8-tetrahydrobiopterin:NAD+ oxidoreductase | NADH + H+ + Dihydrobiopterin <-> NAD + Tetrahydrobiopterin | cytosol | 1.5.1.34, 1.6.99.7 | nfsB [GAPWK_RS02840] and GAPWK_RS03495 | -
5,6,7,8-tetrahydrobiopterin:NADP+ oxidoreductase | NADPH + H+ + Dihydrobiopterin <-> NADP + Tetrahydrobiopterin | cytosol | 1.5.1.34 | nfsB [GAPWK_RS02840] and GAPWK_RS03495 | -
chorismate:L-glutamine aminotransferase | L-Glutamine + Chorismate <-> L-Glutamate + ADC | cytosol | 2.6.1.85 | GAPWK_RS02755 or pabB [GAPWK_RS02750] | -
7,8-dihydropteroate:L-glutamate ligase (ADP-forming) | ATP + L-Glutamate + Dihydropteroate -> ADP + Phosphate + H+ + Dihydrofolate | cytosol | 6.3.2.12, 6.3.2.17 | folC [GAPWK_RS11740] | -
Tetrahydrofolate:L-glutamate gamma-ligase (ADP-forming) | ATP + L-Glutamate + Tetrahydrofolate -> ADP + Phosphate + H+ + THF-L-glutamate | cytosol | 6.3.2.17 | folC [GAPWK_RS11740] | -
4-amino-4-deoxychorismate pyruvate-lyase | ADC -> Pyruvate + H+ + ABEE | cytosol | 4.1.3.38 | pabB [GAPWK_RS02750] | -
2-amino-4-hydroxy-6-hydroxymethyl-7,8-dihydropteridine-diphosphate:4-aminobenzoate 2-amino-4-hydroxydihydropteridine-6-methenyltransferase | ABEE + 2-Amino-4-hydroxy-6-hydroxymethyl-7-8-dihydropteridinediphosphate -> PPi + H+ + Dihydropteroate | cytosol | 2.5.1.15 | folP [GAPWK_RS12800] | -
2-amino-4-hydroxy-6-hydroxymethyl-7,8-dihydropteridine:4-aminobenzoate 2-amino-4-hydroxydihydropteridine-6-methenyltransferase | ABEE + 6-hydroxymethyl dihydropterin <-> H2O + Dihydropteroate | cytosol | 2.5.1.15 | folP [GAPWK_RS12800] | -
GTP 8,9-hydrolase | H2O + GTP -> Formamidopyrimidine nucleoside triphosphate | cytosol | 3.5.4.16 | folE [GAPWK_RS00280] | -
formamidopyrimidine nucleoside triphosphate amidohydrolase | H2O + Formamidopyrimidine nucleoside triphosphate <-> Formate + H+ + 2,5-Diaminopyrimidine nucleoside triphosphate | cytosol | 3.5.4.16 | folE [GAPWK_RS00280] | -
2,5-Diaminopyrimidine nucleoside triphosphate mutase | 2,5-Diaminopyrimidine nucleoside triphosphate <-> 2,5-Diamino-6-(5'-triphosphoryl-3',4'-trihydroxy-2'-oxopentyl)- amino-4-oxopyrimidine | cytosol | 3.5.4.16 | folE [GAPWK_RS00280] | -
2-Amino-4-hydroxy-6-(erythro-1,2,3-trihydroxypropyl) dihydropteridine triphosphate hydrolase | 2,5-Diamino-6-(5'-triphosphoryl-3',4'-trihydroxy-2'-oxopentyl)- amino-4-oxopyrimidine -> H2O + 7,8-Dihydroneopterin 3'-triphosphate | cytosol | 3.5.4.16 | folE [GAPWK_RS00280] | -
2-Amino-4-hydroxy-6-(erythro-1,2,3-trihydroxypropyl) dihydropteridine triphosphate phosphohydrolase (alkaline optimum) | 3 H2O + 7,8-Dihydroneopterin 3'-triphosphate -> 3 Phosphate + 3 H+ + Dihydroneopterin | cytosol | 3.1.3.1 | - | -
2-amino-4-hydroxy-6-(D-erythro-1,2,3-trihydroxypropyl)-7,8-dihydropteridine glycolaldehyde-lyase | Dihydroneopterin <-> Glycolaldehyde + 6-hydroxymethyl dihydropterin | cytosol | 4.1.2.25 | folB [GAPWK_RS08995] | -
ATP:2-amino-4-hydroxy-6-hydroxymethyl-7,8-dihydropteridine 6'-pyrophosphotransferase | ATP + 6-hydroxymethyl dihydropterin <-> AMP + H+ + 2-Amino-4-hydroxy-6-hydroxymethyl-7-8-dihydropteridinediphosphate | cytosol | 2.7.6.3 | folK [GAPWK_RS12550] | -